One subsystem of AGORA 1.03 Streptococcus equi subsp. equi 4047, a genome-scale metabolic model of Streptococcus equi subsp. equi 4047: 11 reactions and 8 genes.

- S-Adenosyl-L-homocysteine + H2O <=> Adenine + S-Ribosyl-L-homocysteine in the cytosol. S-adenosylhomocysteine nucleosidase reversible (EC 3.2.2.9), encoded by (g.26915.CDS.1231) and (g.26915.CDS.1231).
- H2O + S-Ribosyl-L-homocysteine => L-homocysteine + D-ribose in the cytosol. ribosylhomocysteinase, no gene assigned.
- L-homocysteine + L-serine => L-cystathionine + H2O in the cytosol. Cystathionine Beta-Synthase (EC 4.2.1.22), no gene assigned.
- L-cystathionine + H2O => 2-Oxobutanoate + L-cysteine + Ammonium in the cytosol. Cystathionine G-Lyase (EC 4.4.1.1), no gene assigned.
- O-Acetyl-L-serine + Reduced thioredoxin + thiosulfate(2-) <=> acetate + L-cysteine + H+ + Sulfite + Oxidized thioredoxin in the cytosol. cysteine synthase (Thiosulfate), encoded by 148942.4.peg.1603.
- L-cystathionine + H2O => L-homocysteine + Ammonium + pyruvate in the cytosol. cystathionine b-lyase (EC 4.4.1.8), encoded by 148942.4.peg.1295.
- S-Ribosyl-L-homocysteine => 4,5-dihydroxy-2,3-pentanedione + L-homocysteine in the cytosol. S-ribosylhomocysteine cleavage enzyme (EC 4.4.1.21), encoded by g.26915.CDS.1437.
- ATP + H2O + L-methionine => S-Adenosyl-L-methionine + phosphate + Diphosphate in the cytosol. Methionine Adenosyltransferase (EC 2.5.1.6), encoded by g.26915.CDS.513.
- Acetyl-CoA + L-serine => O-Acetyl-L-serine + CoA in the cytosol. Serine acetyltransferase (EC 2.3.1.30), encoded by 148942.4.peg.1814.
- O-Acetyl-L-serine + Hydrogen sulfide => acetate + L-cysteine + H+ in the cytosol. cysteine synthase (EC 2.5.1.47, 2.5.1.65), encoded by 148942.4.peg.1603.
- L-serine => Ammonium + pyruvate in the cytosol. L-Serine Ammonia-Lyase Ec:4.3.1.17, encoded by (g.26915.CDS.2102) and (g.26915.CDS.2134).

Subsystem: Methionine and cysteine metabolism